MEint14260Balanced (celawson87/reverseEcology): Reactions with no subsystem
Organism: an organism or community that the file does not name
4 reactions and 4 genes.

- ATP + UDP-N-acetylmuramoyl-L-alanyl-D-gamma-glutamyl-meso-2-6-diaminopimelate + Ala-Ala → H+ + Phosphate + ADP + UDP-N-acetylmuramoyl-L-alanyl-D-glutamyl-6-carboxy-L-lysyl-D-alanyl- D-alanine in the cytoplasm. UDP-N-acetylmuramoyl-L-alanyl-D-glutamyl-meso-2,6- (EC 6.3.2.10, 6.3.2.15), encoded by kb|g.236131.CDS.83.
- H2O [cytoplasm] + ATP [cytoplasm] + Spermidine [extracellular] → H+ [cytoplasm] + Phosphate [cytoplasm] + ADP [cytoplasm] + Spermidine [cytoplasm]. Spermidine-ABC transport (EC 3.6.3.31), encoded by unknown genes and kb|g.236131.CDS.1204 and unknown genes and kb|g.236131.CDS.1205.
- ATP + Acetyl-CoA + H2CO3 ⇌ H+ + Phosphate + ADP + Malonyl-CoA in the cytoplasm. Acetyl-CoA:carbon-dioxide ligase (ADP-forming) (EC 6.4.1.2), encoded by kb|g.236131.CDS.1272.
- H2O [cytoplasm] + ATP [cytoplasm] + Putrescine [extracellular] → H+ [cytoplasm] + Phosphate [cytoplasm] + ADP [cytoplasm] + Putrescine [cytoplasm]. Putrescine-ABC transport (EC 3.6.3.31), encoded by unknown genes and kb|g.236131.CDS.1204 and unknown genes and kb|g.236131.CDS.1205.

Genes: kb|g.236131.CDS.83, kb|g.236131.CDS.1204, kb|g.236131.CDS.1205, kb|g.236131.CDS.1272